# De Novo Triacylglycerol Biosynthesis TG(18:1(11Z)/20:1(11Z)/22:4(7Z,10Z,13Z,16Z)) (SMP0066247, PW067257)

Organism: Mus musculus
Category: Metabolic

## Summary
A triglyceride (TG, triacylglycerol, TAG, or triacylglyceride) is an ester derived from glycerol and three fatty acids. Triglycerides are the main constituents of body fat in humans and other animals, as well as vegetable fat. They are also present in the blood to enable the bidirectional transference of adipose fat and blood glucose from the liver, and are a major component of human skin oils (Wikipedia). De novo biosynthesis of triglycerides is also known as the phosphatidic acid pathway, and it is mainly associated with the liver and adipose tissue. All membrane-localized enzymes are coloured dark green in the image. First, dihydroxyacetone phosphate (or glycerone phosphate) from glycolysis is used by the cytosolic enzyme glycerol-3-phosphate dehydrogenase [NAD(+)] to synthesize sn-glycerol 3-phosphate. Second, the mitochondrial outer membrane enzyme glycerol-3-phosphate acyltransferase esterifies an acyl-group to the sn-1 position of sn-glycerol 3-phosphate to form 1-acyl-sn-glycerol 3-phosphate (lysophosphatidic acid or LPA). The next three steps are localized to the endoplasmic reticulum membrane. The enzyme 1-acyl-sn-glycerol-3-phosphate acyltransferase converts LPA into phosphatidic acid (1,2-diacyl-sn-glycerol 3-phosphate) by esterifying an acyl-group to the sn-2 position of the glycerol backbone. Next, magnesium-dependent phosphatidate phosphatase catalyzes the conversion of phosphatidic acid into diacylglycerol. Last, the enzyme diacylglycerol O-acyltransferase synthesizes triacylglycerol from diacylglycerol and a fatty acyl-CoA.

## Reactions and transport
1. NADH + Dihydroxyacetone phosphate + Hydrogen Ion => NAD + Glycerol 3-phosphate; enzyme: Glycerol-3-phosphate dehydrogenase [NAD(+)], cytoplasmic (Gpd1)
2. Glycerol 3-phosphate + cis-Vaccenoyl-CoA => Coenzyme A + LPA(18:1(11Z)/0:0); enzyme: Glycerol-3-phosphate acyltransferase 1, mitochondrial (Gpam)
3. Transport: LPA(18:1(11Z)/0:0) [Mitochondrial Outer Membrane] => LPA(18:1(11Z)/0:0) [Endoplasmic Reticulum Membrane]
4. Gondoyl-CoA + LPA(18:1(11Z)/0:0) => Coenzyme A + PA(18:1(11Z)/20:1(11Z)); enzyme: 1-acyl-sn-glycerol-3-phosphate acyltransferase beta (Agpat2)
5. Water + PA(18:1(11Z)/20:1(11Z)) => DG(18:1(11Z)/20:1(11Z)/0:0) + Phosphate; enzyme: Phosphatidate phosphatase LPIN1 (Lpin1)
6. DG(18:1(11Z)/20:1(11Z)/0:0) + Adrenoyl-CoA => TG(18:1(11Z)/20:1(11Z)/22:4(7Z,10Z,13Z,16Z)) + Coenzyme A; enzyme: Diacylglycerol O-acyltransferase 1 (Dgat1)

## Linked pathways
Glycolysis via Dihydroxyacetone phosphate

## Proteins
Diacylglycerol O-acyltransferase 1 (Dgat1, Q9Z2A7); Glycerol-3-phosphate acyltransferase 1, mitochondrial (Gpam, Q61586); Phosphatidate phosphatase LPIN1 (Lpin1, Q91ZP3); 1-acyl-sn-glycerol-3-phosphate acyltransferase beta (Agpat2, Q8K3K7); Glycerol-3-phosphate dehydrogenase [NAD(+)], cytoplasmic (Gpd1, P13707)

## Metabolites
Adrenoyl-CoA; Coenzyme A; DG(18:1(11Z)/20:1(11Z)/0:0); Dihydroxyacetone phosphate; Glycerol 3-phosphate; Gondoyl-CoA; Hydrogen Ion; LPA(18:1(11Z)/0:0); NAD; NADH; PA(18:1(11Z)/20:1(11Z)); Phosphate; TG(18:1(11Z)/20:1(11Z)/22:4(7Z,10Z,13Z,16Z)); Water; cis-Vaccenoyl-CoA